KBase model GCF_000092985.1: Transport, Inner Membrane
Organism: Nocardiopsis dassonvillei subsp. dassonvillei DSM 43111
32 reactions and 50 genes.
The model file names no subsystems; reactions are grouped by the subsystem or pathway that their identifiers have in BiGG, VMH, KEGG or MetaCyc, so a group may be only a fragment of its pathway.

1. Cob(1)alamin transport via ABC system, EC 3.6.3.33
   H2O [cytosol] + ATP [cytosol] + Cbl [extracellular space] → ADP [cytosol] + Phosphate [cytosol] + H+ [cytosol] + Cbl [cytosol]
   Genes: NDAS_RS01115

2. D-glucosamine transport via PEP:Pyr PTS
   Phosphoenolpyruvate [cytosol] + GLUM [extracellular space] ⇌ Pyruvate [cytosol] + D-Glucosamine phosphate [cytosol]
   Genes: NDAS_RS20855

3. D-fructose transport via PEP:Pyr PTS
   Phosphoenolpyruvate [cytosol] + D-Fructose [extracellular space] ⇌ Pyruvate [cytosol] + D-fructose-1-phosphate [cytosol]
   Genes: NDAS_RS20855

4. mannitol transport via PEP:Pyr PTS
   Phosphoenolpyruvate [cytosol] + D-Mannitol [extracellular space] ⇌ Pyruvate [cytosol] + D-mannitol-1-phosphate [cytosol]
   Genes: NDAS_RS20855 and NDAS_RS20865 and NDAS_RS20875 and NDAS_RS20870

5. maltose transport via PEP:Pyr PTS
   Phosphoenolpyruvate [cytosol] + Maltose [extracellular space] ⇌ Pyruvate [cytosol] + maltose-6-phosphate [cytosol]
   Genes: NDAS_RS20855

6. sucrose transport via PEP:Pyr PTS
   Phosphoenolpyruvate [cytosol] + Sucrose [extracellular space] ⇌ Pyruvate [cytosol] + 6-Phosphosucrose [cytosol]
   Genes: NDAS_RS20855

7. Galactitol transport via PEP:Pyr PTS
   Phosphoenolpyruvate [cytosol] + Dulcose [extracellular space] ⇌ Pyruvate [cytosol] + Galactitol 1-phosphate [cytosol]
   Genes: NDAS_RS20855

8. N-Acetyl-D-glucosamine transport via PEP:Pyr PTS
   Phosphoenolpyruvate [cytosol] + N-Acetyl-D-glucosamine [extracellular space] ⇌ Pyruvate [cytosol] + N-Acetyl-D-glucosamine 6-phosphate [cytosol]
   Genes: NDAS_RS18485 and NDAS_RS20855

9. arbutin transport via PEP:Pyr PTS
   Phosphoenolpyruvate [cytosol] + Ursin [extracellular space] ⇌ Pyruvate [cytosol] + Arbutin-6P [cytosol]
   Genes: NDAS_RS20855

10. D-sorbitol transport via PEP:Pyr PTS
   Phosphoenolpyruvate [cytosol] + Sorbitol [extracellular space] ⇌ Pyruvate [cytosol] + Sorbitol 6-phosphate [cytosol]
   Genes: NDAS_RS20855

11. D-mannose transport via PEP:Pyr PTS
   Phosphoenolpyruvate [cytosol] + D-Mannose [extracellular space] ⇌ Pyruvate [cytosol] + D-mannose-6-phosphate [cytosol]
   Genes: NDAS_RS20855

12. D-glucose transport via PEP:Pyr PTS
   D-Glucose [extracellular space] + Phosphoenolpyruvate [cytosol] ⇌ Pyruvate [cytosol] + D-glucose-6-phosphate [cytosol]
   Genes: NDAS_RS20855

13. trehalose transport via PEP:Pyr PTS
   Phosphoenolpyruvate [cytosol] + TRHL [extracellular space] ⇌ Pyruvate [cytosol] + Trehalose 6-phosphate [cytosol]
   Genes: NDAS_RS20855

14. Na+/glutamate symport
   L-Glutamate [extracellular space] + Na+ [extracellular space] ⇌ L-Glutamate [cytosol] + Na+ [cytosol]
   Genes: NDAS_RS19505

15. nonpolar-amino-acid-transporting ATPase, EC 3.6.3.22
   H2O [cytosol] + ATP [cytosol] + L-Leucine [extracellular space] → ADP [cytosol] + Phosphate [cytosol] + H+ [cytosol] + L-Leucine [cytosol]
   Genes: (NDAS_RS22670 and NDAS_RS15575) or NDAS_RS04775 or NDAS_RS15585 or (NDAS_RS00185 and NDAS_RS22675) or (NDAS_RS00195 and NDAS_RS15590)

16. nonpolar-amino-acid-transporting ATPase, EC 3.6.3.22
   H2O [cytosol] + ATP [cytosol] + L-Methionine [extracellular space] → ADP [cytosol] + Phosphate [cytosol] + L-Methionine [cytosol] + H+ [cytosol]
   Genes: NDAS_RS04025 and NDAS_RS04030 and NDAS_RS06910

17. ATP phosphohydrolase (taurine-importing), EC 3.6.3.36, 3.A.1.17.-
   H2O [cytosol] + ATP [cytosol] + Taurine [extracellular space] → ADP [cytosol] + Phosphate [cytosol] + H+ [cytosol] + Taurine [cytosol]
   Genes: NDAS_RS24380

18. 2-dehydro-3-deoxy-D-gluconate transport via proton symport, reversible
   H+ [extracellular space] + 2-keto-3-deoxygluconate [extracellular space] ⇌ H+ [cytosol] + 2-keto-3-deoxygluconate [cytosol]
   Genes: NDAS_RS12950

19. spermidine transport via ABC system, EC 3.6.3.31
   H2O [cytosol] + ATP [cytosol] + Spermidine [extracellular space] → ADP [cytosol] + Phosphate [cytosol] + H+ [cytosol] + Spermidine [cytosol]
   Genes: NDAS_RS09510 and NDAS_RS09525 and NDAS_RS09515 and NDAS_RS09530

20. D-methionine transport via ABC system, EC 7.4.2.j
   H2O [cytosol] + ATP [cytosol] + D-Methionine [extracellular space] → ADP [cytosol] + Phosphate [cytosol] + H+ [cytosol] + D-Methionine [cytosol]
   Genes: NDAS_RS04025 and NDAS_RS04030 and NDAS_RS06910

21. putrescine transport via ABC system, EC 3.6.3.31
   H2O [cytosol] + ATP [cytosol] + Putrescine [extracellular space] → ADP [cytosol] + Phosphate [cytosol] + H+ [cytosol] + Putrescine [cytosol]
   Genes: NDAS_RS09510 and NDAS_RS09525 and NDAS_RS09515 and NDAS_RS09530

22. L-arabinose transport via ABC system
   H2O [cytosol] + ATP [cytosol] + L-Arabinose [extracellular space] → ADP [cytosol] + Phosphate [cytosol] + H+ [cytosol] + L-Arabinose [cytosol]
   Genes: (NDAS_RS14065 and NDAS_RS03760) or NDAS_RS03765 or NDAS_RS03770

23. ATP phosphohydrolase (disaccharide-importing), EC 3.6.3.18
   H2O [cytosol] + ATP [cytosol] + Amylotriose [extracellular space] → ADP [cytosol] + Phosphate [cytosol] + H+ [cytosol] + Amylotriose [cytosol]
   Genes: NDAS_RS16605 and NDAS_RS03440 and NDAS_RS25070 and NDAS_RS00055 and NDAS_RS16595 and NDAS_RS03450 and NDAS_RS25075 and NDAS_RS03445 and NDAS_RS16600

24. Maltose-ABC transport, EC 3.6.3.18, 3.6.3.19, 3.A.1.1.-
   H2O [cytosol] + ATP [cytosol] + Maltose [extracellular space] → ADP [cytosol] + Phosphate [cytosol] + H+ [cytosol] + Maltose [cytosol]
   Genes: (NDAS_RS02820 and NDAS_RS10065) or (NDAS_RS16605 and NDAS_RS25070 and NDAS_RS03440 and NDAS_RS00055 and NDAS_RS03450 and NDAS_RS16595 and NDAS_RS25075 and NDAS_RS03445 and NDAS_RS16600)

25. Glycine betaine transport via ABC system, EC 3.A.1.12.-
   H2O [cytosol] + ATP [cytosol] + BET [extracellular space] → ADP [cytosol] + Phosphate [cytosol] + H+ [cytosol] + BET [cytosol]
   Genes: NDAS_RS22410 or (NDAS_RS02025 and NDAS_RS22420) or NDAS_RS02040 or NDAS_RS02035

26. nonpolar-amino-acid-transporting ATPase, EC 3.6.3.22
   H2O [cytosol] + ATP [cytosol] + L-Proline [extracellular space] → ADP [cytosol] + Phosphate [cytosol] + H+ [cytosol] + L-Proline [cytosol]
   Genes: (NDAS_RS02025 and NDAS_RS22420) or NDAS_RS02040

27. monosaccharide-transporting ATPase, EC 3.6.3.17
   H2O [cytosol] + ATP [cytosol] + D-Ribose [extracellular space] → ADP [cytosol] + Phosphate [cytosol] + H+ [cytosol] + D-Ribose [cytosol]
   Genes: NDAS_RS20050 and NDAS_RS20045 and NDAS_RS20055 and NDAS_RS06830

28. Crotono-betaine ABC transport
   H2O [cytosol] + ATP [cytosol] + crotonobetaine [extracellular space] → ADP [cytosol] + Phosphate [cytosol] + H+ [cytosol] + crotonobetaine [cytosol]
   Genes: NDAS_RS22410

29. maltohexaose transport via ABC system
   H2O [cytosol] + ATP [cytosol] + Maltohexaose [extracellular space] → ADP [cytosol] + Phosphate [cytosol] + H+ [cytosol] + Maltohexaose [cytosol]
   Genes: (NDAS_RS25075 and NDAS_RS03445 and NDAS_RS16600) or (NDAS_RS16595 and NDAS_RS03440 and NDAS_RS25070) or (NDAS_RS03450 and NDAS_RS16605 and NDAS_RS00055)

30. nonpolar-amino-acid-transporting ATPase, EC 3.6.3.22
   H2O [cytosol] + ATP [cytosol] + L-Isoleucine [extracellular space] → ADP [cytosol] + Phosphate [cytosol] + H+ [cytosol] + L-Isoleucine [cytosol]
   Genes: (NDAS_RS22670 and NDAS_RS15575) or NDAS_RS04775 or NDAS_RS15585 or (NDAS_RS00185 and NDAS_RS22675) or (NDAS_RS00195 and NDAS_RS15590)

31. nonpolar-amino-acid-transporting ATPase, EC 3.6.3.22
   H2O [cytosol] + ATP [cytosol] + L-Valine [extracellular space] → ADP [cytosol] + Phosphate [cytosol] + H+ [cytosol] + L-Valine [cytosol]
   Genes: (NDAS_RS22670 and NDAS_RS15575) or NDAS_RS04775 or NDAS_RS15585 or (NDAS_RS00185 and NDAS_RS22675) or (NDAS_RS00195 and NDAS_RS15590)

32. thiamine transport via ABC system, EC 7.6.2.p
   H2O [cytosol] + ATP [cytosol] + Thiamin [extracellular space] → ADP [cytosol] + Phosphate [cytosol] + H+ [cytosol] + Thiamin [cytosol]
   Genes: NDAS_RS01285 and NDAS_RS01280

Genes: NDAS_RS01115, NDAS_RS20855, NDAS_RS19505, NDAS_RS22670, NDAS_RS15575, NDAS_RS04775, NDAS_RS15585, NDAS_RS00185, NDAS_RS22675, NDAS_RS00195, NDAS_RS15590, NDAS_RS20865, NDAS_RS20875, NDAS_RS20870, NDAS_RS04025, NDAS_RS04030, NDAS_RS06910, NDAS_RS24380, NDAS_RS12950, NDAS_RS09510, NDAS_RS09525, NDAS_RS09515, NDAS_RS09530, NDAS_RS18485, NDAS_RS14065, NDAS_RS03760, NDAS_RS03765, NDAS_RS03770, NDAS_RS16605, NDAS_RS03440, NDAS_RS25070, NDAS_RS00055, NDAS_RS16595, NDAS_RS03450, NDAS_RS25075, NDAS_RS03445, NDAS_RS16600, NDAS_RS02820, NDAS_RS10065, NDAS_RS22410, NDAS_RS02025, NDAS_RS22420, NDAS_RS02040, NDAS_RS02035, NDAS_RS20050, NDAS_RS20045, NDAS_RS20055, NDAS_RS06830, NDAS_RS01285, NDAS_RS01280